M_xanthus_V4_efflux_P_B_subtilis (BondonMickael/M_xanthus-E_coli-Predation): Cofactor and Prosthetic Group Biosynthesis
Organism: an organism or community that the file does not name
5 reactions and 2 genes.
The model file names no subsystems; reactions are grouped by the subsystem or pathway that their identifiers have in BiGG, VMH, KEGG or MetaCyc, so a group may be only a fragment of its pathway.

1. O-Succinylbenzoyl-CoA 1,4-dihydroxy-2-naphthoate-lyase, EC 4.1.3.36
   Succinylbenzoyl-CoA -> CoA + 1-4-Dihydroxy-2-naphthoate  (cytosol)
   Genes: MXAN_3154

2. 4-amino-2-methyl-5-phosphomethylpyrimidine synthetase
   AIR + H2O + NAD <-> 4-Amino-5-phosphomethyl-2-methylpyrimidine + 2 Formate + 2 H+ + NADH  (cytosol)
   Genes: MXAN_4235

3. 2-octaprenylphenol hydroxylase
   2 2-Octaprenylphenol + O2 -> 2 2-Octaprenyl-6-hydroxyphenol  (cytosol)

4. 2-octaprenyl-6-methoxyphenol hydroxylase
   2-Octaprenyl-6-methoxyphenol + O2 -> 2-Octaprenyl-6-methoxy-1,4-benzoquinone + H2O  (cytosol)

5. thiazole phosphate synthesis
   ATP + L-Cysteine + 1-deoxy-D-xylulose5-phosphate + L-Tyrosine -> 4-Hydroxy-benzylalcohol + 4-Methyl-5--2-phosphoethyl-thiazole + L-Alanine + AMP + CO2 + H2O + H+ + PPi  (cytosol)

Genes: MXAN_3154, MXAN_4235